Path2Models BMID000000142391: Riboflavin metabolism
Organism: Carnobacterium maltaromaticum LMA28
5 reactions and 2 genes.
The model assigns no subsystems; reactions are grouped by the KEGG pathway of their KEGG reaction, so a group may be only a fragment of its pathway. Arrows are two-way because the pipeline did not curate directions.

reaction | equation | compartment | EC | gene rule | PMID
ATP:FMN adenylyltransferase | H(+) + ATP + flavin mononucleotide <-> diphosphate(3-) + FAD | intracellular | 2.7.7.2 | BN424_2007 | -
ATP:riboflavin 5'-phosphotransferase | H(+) + flavin mononucleotide + ADP <-> riboflavin + ATP | intracellular | 2.7.1.26 | BN424_2007 | -
CTP:riboflavin 5'-phosphotransferase | H(+) + CDP + flavin mononucleotide <-> riboflavin + CTP(3-) | intracellular | 2.7.1.161 | BN424_2007 | -
FMNH2:NADP+ oxidoreductase | 2 H(+) + flavin mononucleotide + NADPH <-> FMNH2 + NADP(+) | intracellular | 1.5.1.-, 1.5.1.29, 1.5.1.38, 1.5.1.39 | BN424_1035 | -
FMNH2:NAD+ oxidoreductase | 2 H(+) + NADH(2-) + flavin mononucleotide <-> FMNH2 + NAD(+) | intracellular | 1.5.1.-, 1.5.1.29, 1.5.1.39, 1.5.1.41, 1.5.1.42 | BN424_1035 | -